# Metabolic pathways - Serratia odorifera (part 9 of 10)
KEGG pathway sof01100
Organism: Serratia odorifera (Prokaryotes > Bacteria > Enterobacteria > Serratia)
Derived from the reference map by orthology, which does not show that the pathway is active here.

[Further reactions]
* HCO3- <=> CO2. HCO3- + H+ <=> CO2 + H2O (R10092, EC 4.2.1.1). Catalysed by carbonic anhydrase: can_1 (NCTC11214_01228), NCTC11214_02488, can_2 (NCTC11214_02624).
* (S)-Ureidoglycine <=> Glycine. (S)-Ureidoglycine + Glyoxylate <=> Glycine + Oxalureate (R10908, EC 2.6.1.112). Catalysed by (S)-ureidoglycine---glyoxylate transaminase: pucG (NCTC11214_00566).
* Starch <=> Dextrin. Starch <=> Dextrin + Maltose (R02112, EC 3.2.1.1). Catalysed by alpha-amylase: malS (NCTC11214_01777), amyS (NCTC11214_05533).
* Maltodextrin <=> Maltose. Maltodextrin + H2O <=> Maltose (R11262, EC 3.2.1.1). Catalysed by alpha-amylase: malS, amyS.
* Maltose <=> D-Glucose. Maltose + H2O <=> 2 D-Glucose (R00028, EC 3.2.1.20). Catalysed by alpha-glucosidase: tvaI, yicI_1.
* Maltose <=> D-Glucose. Amylose + n D-Glucose <=> n Maltose (R05196, EC 2.4.1.25). Catalysed by 4-alpha-glucanotransferase: malQ.
* Tetrahydrobiopterin <=> 7,8-Dihydrobiopterin. Tetrahydrobiopterin + NADP+ <=> 7,8-Dihydrobiopterin + NADPH + H+ (R11765, EC 1.5.1.3). Catalysed by dihydrofolate reductase: folA.
* O-Acetyl-L-serine <=> S-Sulfo-L-cysteine. O-Acetyl-L-serine + Thiosulfate <=> S-Sulfo-L-cysteine + Acetate (R03132, EC 2.5.1.144). Catalysed by S-sulfo-L-cysteine synthase (O-acetyl-L-serine-dependent): cysM (NCTC11214_03214).
* Naringenin <=> Naringenin 7-O-beta-D-glucoside. Naringenin 7-O-beta-D-glucoside + H2O <=> Naringenin + beta-D-Glucose (R13081, EC 3.2.1.21). Catalysed by beta-glucosidase: bglX.
* L-2,4-Diaminobutanoate <=> 1,3-Diaminopropane. L-2,4-Diaminobutanoate <=> 1,3-Diaminopropane + CO2 (R07650, EC 4.1.1.86). Catalysed by L-2,4-diaminobutyrate decarboxylase: ddc_2 (NCTC11214_04450).
* (S)-4-Hydroxymandelonitrile <=> Dhurrin. Dhurrin + H2O <=> (S)-4-Hydroxymandelonitrile + beta-D-Glucose (R10035, EC 3.2.1.21). Catalysed by beta-glucosidase: bglX.
* Galactosylceramide <=> Sulfatide. Sulfatide + H2O <=> Galactosylceramide + Sulfate (R04856, EC 3.1.6.1). Catalysed by arylsulfatase: atsA (NCTC11214_04973).
* Reduced FMN <=> FMN. Reduced FMN + NADP+ <=> FMN + NADPH + H+ (R05706, EC 1.5.1.38, 1.5.1.39). Catalysed by FMN reductase: ssuE; FMN reductase [NAD(P)H]: nfrA2.
* Reduced FMN <=> Prenylated FMNH2. Dimethylallyl phosphate + Reduced FMN <=> Prenylated FMNH2 + Orthophosphate (R11225, EC 2.5.1.129). Catalysed by flavin prenyltransferase: pad1.
* 2-Hydroxyhepta-2,4-dienedioate <=> 2,4-Dihydroxyhept-2-enedioate. 2-Hydroxyhepta-2,4-dienedioate + H2O <=> 2,4-Dihydroxyhept-2-enedioate (R06897, EC 4.2.1.-). Catalysed by 2-oxo-hept-3-ene-1,7-dioate hydratase: mhpD (NCTC11214_00926).
* 2-Oxohept-3-enedioate <=> 2,4-Dihydroxyhept-2-enedioate. 2-Oxohept-3-enedioate + H2O <=> 2,4-Dihydroxyhept-2-enedioate (R04132, EC 4.2.1.-). Catalysed by 2-oxo-hept-3-ene-1,7-dioate hydratase: mhpD.
* L-Ribulose 5-phosphate <=> L-Ribulose. ATP + L-Ribulose <=> ADP + L-Ribulose 5-phosphate (R02439, EC 2.7.1.16). Catalysed by L-ribulokinase: araB_2.
* S-(Hydroxymethyl)glutathione <=> S-Formylglutathione. S-(Hydroxymethyl)glutathione + NAD+ <=> S-Formylglutathione + NADH + H+ (R06983, EC 1.1.1.284). Catalysed by S-(hydroxymethyl)glutathione dehydrogenase / alcohol dehydrogenase: frmA_1, frmA_2.
* S-Formylglutathione <=> Formate. S-Formylglutathione + H2O <=> Formate + Glutathione (R00527, EC 3.1.2.12). Catalysed by S-formylglutathione hydrolase: yeiG (NCTC11214_05377).
* Methylamine <=> N-Methyl-L-glutamate. Methylamine + L-Glutamate <=> Ammonia + N-Methyl-L-glutamate (R01586, EC 2.1.1.21). Catalysed by methylamine---glutamate N-methyltransferase subunit A: asnB_1 (NCTC11214_05703).
* Trimethylamine <=> Trimethylamine N-oxide. Trimethylamine + 2 Ferricytochrome c + H2O <=> Trimethylamine N-oxide + 2 Ferrocytochrome c + 2 H+ (R02560, EC 1.7.2.3). Catalysed by trimethylamine-N-oxide reductase (cytochrome c): dmsA_2 (NCTC11214_03487).
* Molybdoenzyme molybdenum cofactor <=> Guanylyl molybdenum cofactor. Molybdoenzyme molybdenum cofactor + GTP <=> Guanylyl molybdenum cofactor + Diphosphate (R11581, EC 2.7.7.77). Catalysed by molybdenum cofactor guanylyltransferase: mobA (NCTC11214_01691).
* Molybdoenzyme molybdenum cofactor <=> Cytidylyl molybdenum cofactor. Molybdoenzyme molybdenum cofactor + CTP <=> Cytidylyl molybdenum cofactor + Diphosphate (R11582, EC 2.7.7.76). Catalysed by molybdenum cofactor cytidylyltransferase: NCTC11214_02595.
* 5-Oxoproline <=> L-Glutamate. ATP + 5-Oxoproline + 2 H2O <=> ADP + Orthophosphate + L-Glutamate (R00251, EC 3.5.2.9). Catalysed by 5-oxoprolinase (ATP-hydrolysing) subunit A: ybgL (NCTC11214_05657); 5-oxoprolinase (ATP-hydrolysing) subunit B: kipI (NCTC11214_05659); 5-oxoprolinase (ATP-hydrolysing) subunit C: NCTC11214_05658.
* Propanoate <=> Propanoyl-CoA. ATP + Propanoate + CoA <=> AMP + Diphosphate + Propanoyl-CoA (R00925, EC 6.2.1.1). Catalysed by acetyl-CoA synthetase: acs_1.
* Propanoate <=> Propanoyl phosphate. ATP + Propanoate <=> ADP + Propanoyl phosphate (R01353, EC 2.7.2.1). Catalysed by acetate kinase: ackA.
* D-Galactosamine 6-phosphate <=> D-Tagatose 6-phosphate. D-Galactosamine 6-phosphate + H2O <=> D-Tagatose 6-phosphate + Ammonia (R08365, EC 3.5.99.-). Catalysed by D-galactosamine 6-phosphate deaminase/isomerase: agaS (NCTC11214_03578).
* D-Tagatose 6-phosphate <=> D-Tagatose 1,6-bisphosphate. D-Tagatose 6-phosphate + ATP <=> D-Tagatose 1,6-bisphosphate + ADP (R03236, EC 2.7.1.11). Catalysed by 6-phosphofructokinase 1: pfkA_1, pfkA_2.
* D-Tagatose 1,6-bisphosphate <=> D-Glyceraldehyde 3-phosphate. D-Tagatose 1,6-bisphosphate <=> Glycerone phosphate + D-Glyceraldehyde 3-phosphate (R01069, EC 4.1.2.40). Catalysed by tagatose 1,6-diphosphate aldolase GatY/KbaY: kbaY_1 (NCTC11214_03577); D-tagatose-1,6-bisphosphate aldolase subunit GatZ/KbaZ: kbaZ (NCTC11214_03579).
* D-Tagatose 6-phosphate <=> D-Tagatose 1,6-bisphosphate. CTP + D-Tagatose 6-phosphate <=> CDP + D-Tagatose 1,6-bisphosphate (R03237, EC 2.7.1.11). Catalysed by 6-phosphofructokinase 1: pfkA_1, pfkA_2.
* D-Tagatose 6-phosphate <=> D-Tagatose 1,6-bisphosphate. UTP + D-Tagatose 6-phosphate <=> UDP + D-Tagatose 1,6-bisphosphate (R03238, EC 2.7.1.11). Catalysed by 6-phosphofructokinase 1: pfkA_1, pfkA_2.
* D-Tagatose 6-phosphate <=> D-Tagatose 1,6-bisphosphate. ITP + D-Tagatose 6-phosphate <=> IDP + D-Tagatose 1,6-bisphosphate (R03239, EC 2.7.1.11). Catalysed by 6-phosphofructokinase 1: pfkA_1, pfkA_2.
* myo-Inositol 4-phosphate <=> myo-Inositol. myo-Inositol 4-phosphate + H2O <=> myo-Inositol + Orthophosphate (R01186, EC 3.1.3.25). Catalysed by myo-inositol-1(or 4)-monophosphatase: suhB_1, suhB_2.
* Glycerone <=> Glycerone phosphate. Phosphoenolpyruvate + Glycerone <=> Pyruvate + Glycerone phosphate (R01012, EC 2.7.1.121). Catalysed by phosphoenolpyruvate---glycerone phosphotransferase subunit DhaK: dhaK (NCTC11214_02406); phosphoenolpyruvate---glycerone phosphotransferase subunit DhaL: dhaL_2 (NCTC11214_02408); phosphoenolpyruvate---glycerone phosphotransferase subunit DhaM: dhaM (NCTC11214_02409).
* 4-Aminobutyraldehyde <=> 4-Aminobutanoate. 4-Aminobutyraldehyde + NADP+ + H2O <=> 4-Aminobutanoate + NADPH + H+ (R01986, EC 1.2.1.3). Catalysed by aldehyde dehydrogenase (NAD+): feaB_2, xylG_1, astD_2, puuC_2.
* 4-Aminobutyraldehyde <=> 4-Aminobutanoate. 4-Aminobutyraldehyde + NAD+ + H2O <=> 4-Aminobutanoate + NADH + H+ (R02549, EC 1.2.1.3). Catalysed by aldehyde dehydrogenase (NAD+): feaB_2, xylG_1, astD_2, puuC_2.
* Putrescine <=> N-Acetylputrescine. Acetyl-CoA + Putrescine <=> CoA + N-Acetylputrescine (R01154, EC 2.3.1.57). Catalysed by diamine N-acetyltransferase: speG_2 (NCTC11214_03138).
* 3,4-Dihydroxymandelaldehyde <=> 3,4-Dihydroxyphenylethyleneglycol. 3,4-Dihydroxyphenylethyleneglycol + NAD+ <=> 3,4-Dihydroxymandelaldehyde + NADH + H+ (R04880, EC 1.1.1.1). Catalysed by S-(hydroxymethyl)glutathione dehydrogenase / alcohol dehydrogenase: frmA_1, frmA_2; acetaldehyde dehydrogenase / alcohol dehydrogenase: adhE_1; alcohol dehydrogenase, propanol-preferring: adhA.
* Creatinine <=> N-Methylhydantoin. Creatinine + H2O <=> N-Methylhydantoin + Ammonia (R02922, EC 3.5.4.21). Catalysed by cytosine/creatinine deaminase: codA.
* N-Methylhydantoin <=> N-Carbamoylsarcosine. ATP + N-Methylhydantoin + 2 H2O <=> ADP + Orthophosphate + N-Carbamoylsarcosine (R03187, EC 3.5.2.14). Catalysed by N-methylhydantoinase A: acxA (NCTC11214_04469); N-methylhydantoinase B: NCTC11214_04471.
* L-Glutamate 5-semialdehyde <=> L-Glutamate. L-Glutamate 5-semialdehyde + NAD+ + H2O <=> L-Glutamate + NADH + H+ (R00245, EC 1.2.1.88). Catalysed by RHH-type transcriptional regulator, proline utilization regulon repressor / proline dehydrogenase / delta 1-pyrroline-5-carboxylate dehydrogenase: putA_1.
* 3'-Phosphoadenylyl sulfate <=> Adenylyl sulfate. 3'-Phosphoadenylyl sulfate + H2O <=> Adenylyl sulfate + Orthophosphate (R00508, EC 3.1.3.7). Catalysed by 3'(2'), 5'-bisphosphate nucleotidase: cysQ (NCTC11214_01149).
* D-Galactose <=> D-Tagatose (R13545, EC 5.3.1.4). Catalysed by L-arabinose isomerase: araA.
* Lactose <=> alpha-D-Glucose + D-Galactose. Lactose + H2O <=> alpha-D-Glucose + D-Galactose (R01678, EC 3.2.1.23). Catalysed by beta-galactosidase: lacZ (NCTC11214_03638).
* Raffinose <=> Sucrose. Raffinose + H2O <=> D-Galactose + Sucrose (R01103, EC 3.2.1.22). Catalysed by alpha-galactosidase: melA (NCTC11214_00827); alpha-galactosidase: agaA_1 (NCTC11214_03573).
* Raffinose <=> Melibiose. Raffinose + H2O <=> Melibiose + D-Fructose (R02410, EC 3.2.1.26). Catalysed by beta-fructofuranosidase: scrB, sacA.
* Melibiose <=> D-Glucose. Melibiose + H2O <=> D-Galactose + D-Glucose (R01101, EC 3.2.1.22). Catalysed by alpha-galactosidase: melA; alpha-galactosidase: agaA_1.
* Stachyose <=> D-Gal alpha 1->6D-Gal alpha 1->6D-Glucose. Stachyose + H2O <=> D-Gal alpha 1->6D-Gal alpha 1->6D-Glucose + D-Fructose (R03635, EC 3.2.1.26). Catalysed by beta-fructofuranosidase: scrB, sacA.
* D-Gal alpha 1->6D-Gal alpha 1->6D-Glucose <=> D-Galactose. D-Gal alpha 1->6D-Gal alpha 1->6D-Glucose + H2O <=> D-Galactose + Melibiose (R05549, EC 3.2.1.22). Catalysed by alpha-galactosidase: melA; alpha-galactosidase: agaA_1.
* Raffinose <=> Stachyose. Stachyose + H2O <=> Raffinose + D-Galactose (R03634, EC 3.2.1.22). Catalysed by alpha-galactosidase: melA; alpha-galactosidase: agaA_1.
* sn-Glycerol 3-phosphate <=> Glycerone phosphate. sn-Glycerol 3-phosphate + NAD+ <=> Glycerone phosphate + NADH + H+ (R00842, EC 1.1.1.94). Catalysed by glycerol-3-phosphate dehydrogenase (NAD(P)+): gpsA (NCTC11214_01603).
* sn-Glycerol 3-phosphate <=> Glycerone phosphate. sn-Glycerol 3-phosphate + NADP+ <=> Glycerone phosphate + NADPH + H+ (R00844, EC 1.1.1.94). Catalysed by glycerol-3-phosphate dehydrogenase (NAD(P)+): gpsA.
* sn-Glycerol 3-phosphate <=> Glycerol. ATP + Glycerol <=> ADP + sn-Glycerol 3-phosphate (R00847, EC 2.7.1.30). Catalysed by glycerol kinase: glpK_1 (NCTC11214_01537), glpK_2 (NCTC11214_04237).
* sn-Glycerol 3-phosphate <=> Glycerone phosphate. sn-Glycerol 3-phosphate + FAD <=> Glycerone phosphate + FADH2 (R00848, EC 1.1.5.3). Catalysed by glycerol-3-phosphate dehydrogenase: glpD_1 (NCTC11214_01400), glpD_2 (NCTC11214_01401), glpA (NCTC11214_01967); glycerol-3-phosphate dehydrogenase subunit B: glpB (NCTC11214_01968); glycerol-3-phosphate dehydrogenase subunit C: glpC (NCTC11214_01969).
* sn-Glycerol 3-phosphate <=> 1-Acyl-sn-glycerol 3-phosphate. Acyl phosphate + sn-Glycerol 3-phosphate <=> 1-Acyl-sn-glycerol 3-phosphate + Orthophosphate (R12241, EC 2.3.1.275). Catalysed by acyl phosphate:glycerol-3-phosphate acyltransferase: plsY (NCTC11214_02387).
* 1-Organyl-2-lyso-sn-glycero-3-phosphocholine <=> 1-Radyl-2-acyl-sn-glycero-3-phosphocholine. 1-Radyl-2-acyl-sn-glycero-3-phosphocholine + H2O <=> 1-Organyl-2-lyso-sn-glycero-3-phosphocholine + Carboxylate (R07387, EC 3.1.1.4). Catalysed by phospholipase A1/A2: pldA.
* 1,2-Diacyl-sn-glycerol <=> Phosphatidate. ATP + 1,2-Diacyl-sn-glycerol <=> ADP + Phosphatidate (R02240, EC 2.7.1.107). Catalysed by diacylglycerol kinase (ATP): dgkA (NCTC11214_02147).
* N-Acetyl-D-glucosamine 6-phosphate <=> D-Glucosamine 6-phosphate. N-Acetyl-D-glucosamine 6-phosphate + H2O <=> D-Glucosamine 6-phosphate + Acetate (R02059, EC 3.5.1.25). Catalysed by N-acetylglucosamine-6-phosphate deacetylase: nagA_2 (NCTC11214_05697).
* N-Acetyl-D-glucosamine 6-phosphate <=> N-Acetylmuramic acid 6-phosphate. (R)-Lactate + N-Acetyl-D-glucosamine 6-phosphate <=> N-Acetylmuramic acid 6-phosphate + H2O (R08555, EC 4.2.1.126). Catalysed by N-acetylmuramic acid 6-phosphate etherase: murQ (NCTC11214_03002).
* 3-(Methylthio)propanoate <=> 1,2-Dihydroxy-5-(methylthio)pent-1-en-3-one. 1,2-Dihydroxy-5-(methylthio)pent-1-en-3-one + Oxygen <=> 3-(Methylthio)propanoate + Formate + CO (R07363, EC 1.13.11.53). Catalysed by 1,2-dihydroxy-3-keto-5-methylthiopentene dioxygenase: mtnD.
* Phytic acid <=> Inositol 1,2,3,5,6-pentakisphosphate. Phytic acid + H2O <=> Inositol 1,2,3,5,6-pentakisphosphate + Orthophosphate (R03372, EC 3.1.3.26). Catalysed by 4-phytase / acid phosphatase: appA_1.
* Lactosylceramide <=> Globotriaosylceramide. H2O + Globotriaosylceramide <=> D-Galactose + Lactosylceramide (R05961, EC 3.2.1.22). Catalysed by alpha-galactosidase: melA; alpha-galactosidase: agaA_1.
* Globotriaosylceramide <=> Globoside. H2O + Globoside <=> N-Acetyl-D-galactosamine + Globotriaosylceramide (R05963, EC 3.2.1.52). Catalysed by hexosaminidase: exo_I, chb_2.
* GM3 <=> GM2. GM2 + H2O <=> GM3 + N-Acetyl-D-galactosamine (R06004, EC 3.2.1.52). Catalysed by hexosaminidase: exo_I, chb_2.
* Pectate <=> 4-(4-Deoxy-alpha-D-gluc-4-enuronosyl)-D-galacturonate. Pectate <=> 4-(4-Deoxy-alpha-D-gluc-4-enuronosyl)-D-galacturonate + Pectate (R02361, EC 4.2.2.9). Catalysed by pectate disaccharide-lyase: pelX_3 (NCTC11214_03558).
* 4-(4-Deoxy-alpha-D-gluc-4-enuronosyl)-D-galacturonate <=> 5-Dehydro-4-deoxy-D-glucuronate. 4-(4-Deoxy-alpha-D-gluc-4-enuronosyl)-D-galacturonate <=> 2 5-Dehydro-4-deoxy-D-glucuronate (R04382, EC 4.2.2.6). Catalysed by oligogalacturonide lyase: NCTC11214_03554.
* 5-Dehydro-4-deoxy-D-glucuronate <=> (4S)-4,6-Dihydroxy-2,5-dioxohexanoate (R04383, EC 5.3.1.17). Catalysed by 4-deoxy-L-threo-5-hexosulose-uronate ketol-isomerase: kduI (NCTC11214_04717).
* Digalacturonate <=> 4-Deoxy-L-threo-hex-4-enopyranuronate. Digalacturonate <=> 4-Deoxy-L-threo-hex-4-enopyranuronate + D-Galacturonate (R13198, EC 4.2.2.6). Catalysed by oligogalacturonide lyase: NCTC11214_03554.
* 4-Deoxy-L-threo-hex-4-enopyranuronate <=> 5-Dehydro-4-deoxy-D-glucuronate (R13196, EC 4.2.99.25). Catalysed by unsaturated pyranuronate lyase: chrR (NCTC11214_04028).
* CDP-diacylglycerol <=> Phosphatidylglycerophosphate. CDP-diacylglycerol + sn-Glycerol 3-phosphate <=> CMP + Phosphatidylglycerophosphate (R01801, EC 2.7.8.5). Catalysed by CDP-diacylglycerol---glycerol-3-phosphate 3-phosphatidyltransferase: pgsA (NCTC11214_04992).
* Phosphatidylglycerophosphate <=> Phosphatidylglycerol. Phosphatidylglycerophosphate + H2O <=> Phosphatidylglycerol + Orthophosphate (R02029, EC 3.1.3.27). Catalysed by phosphatidylglycerophosphatase A: pgpA (NCTC11214_00427); phosphatidylglycerophosphatase B: pgpB (NCTC11214_04228).
* Cardiolipin <=> Phosphatidylglycerol. 2 Phosphatidylglycerol <=> Cardiolipin + Glycerol (R07390, EC 2.7.8.-). Catalysed by cardiolipin synthase A/B: cls_2 (NCTC11214_04191).
* D-Glucose 6-phosphate <=> D-Glucose. ATP + D-Glucose <=> ADP + D-Glucose 6-phosphate (R00299, EC 2.7.1.2). Catalysed by glucokinase: glk.
* D-Glucose 6-phosphate <=> D-Fructose 6-phosphate (R00771, EC 5.3.1.9). Catalysed by glucose-6-phosphate isomerase: pgi.
* Lactosylceramide <=> Glucosylceramide. Lactosylceramide + H2O <=> Glucosylceramide + D-Galactose (R03355, EC 3.2.1.23). Catalysed by beta-galactosidase: lacZ.
* Lactosylceramide sulfate <=> Gangliotriaosylceramide-II3 sulfate. Gangliotriaosylceramide-II3 sulfate + H2O <=> Lactosylceramide sulfate + N-Acetyl-D-galactosamine (R12963, EC 3.2.1.52). Catalysed by hexosaminidase: exo_I, chb_2.
* Glutathione <=> Cys-Gly. Glutathione + H2O <=> Cys-Gly + L-Glutamate (R00494, EC 3.4.19.13). Catalysed by gamma-glutamyltranspeptidase / glutathione hydrolase: ggt_1 (NCTC11214_00442), ggt_2 (NCTC11214_04368).
* Cys-Gly <=> Glycine + L-Cysteine. Cys-Gly + H2O <=> L-Cysteine + Glycine (R00899, EC 3.4.11.1, 3.4.11.2, 3.4.11.23, 3.4.13.-). Catalysed by leucyl aminopeptidase: pepA (NCTC11214_01045); aminopeptidase N: pepN_1 (NCTC11214_05089); dipeptidase D: pepD (NCTC11214_00534); PepB aminopeptidase: pepB (NCTC11214_03037).
* Glutathione <=> (5-L-Glutamyl)-L-amino acid. Glutathione + L-Amino acid <=> Cys-Gly + (5-L-Glutamyl)-L-amino acid (R01262, EC 2.3.2.2). Catalysed by gamma-glutamyltranspeptidase / glutathione hydrolase: ggt_1, ggt_2.
* Glutathione <=> R-S-Glutathione. RX + Glutathione <=> Halide + R-S-Glutathione (R03522, EC 2.5.1.18). Catalysed by glutathione S-transferase: dcmA_1 (NCTC11214_02240), yfcF (NCTC11214_02372), gstB_1 (NCTC11214_03068), dcmA_2 (NCTC11214_03708), gstB_2 (NCTC11214_04223), gstB_3 (NCTC11214_04597), gstB_4 (NCTC11214_05290).
* R-S-Glutathione <=> R-S-Cysteinylglycine. R-S-Glutathione + H2O <=> R-S-Cysteinylglycine + L-Glutamate (R03916, EC 2.3.2.2). Catalysed by gamma-glutamyltranspeptidase / glutathione hydrolase: ggt_1, ggt_2.
* R-S-Cysteinylglycine <=> S-Substituted L-cysteine. R-S-Cysteinylglycine + H2O <=> S-Substituted L-cysteine + Glycine (R04951, EC 3.4.11.1, 3.4.11.2, 3.4.11.23, 3.4.13.-). Catalysed by leucyl aminopeptidase: pepA; aminopeptidase N: pepN_1; dipeptidase D: pepD; PepB aminopeptidase: pepB.
* Glutathione disulfide <=> Glutathione. 2 Glutathione + NADP+ <=> Glutathione disulfide + NADPH + H+ (R00115, EC 1.8.1.7). Catalysed by glutathione reductase (NADPH): gor (NCTC11214_01450).
* Glutathione <=> 5-Oxoproline + Cys-Gly. Glutathione <=> Cys-Gly + 5-Oxoproline (R11861, EC 4.3.2.7). Catalysed by glutathione-specific gamma-glutamylcyclotransferase: NCTC11214_05026.
* Glutathione disulfide <=> Glutathione. Hydrogen peroxide + 2 Glutathione <=> Glutathione disulfide + 2 H2O (R00274, EC 1.11.1.9). Catalysed by glutathione peroxidase: bsaA_2 (NCTC11214_04683).
* Glutathione disulfide <=> Glutathione. 2 Glutathione + ROOH <=> Glutathione disulfide + H2O + ROH (R12578, EC 1.11.1.27). Catalysed by glutathione-dependent peroxiredoxin: NCTC11214_01509.
* L-Fucono-1,5-lactone <=> L-Fuconate. L-Fucono-1,5-lactone + H2O <=> L-Fuconate (R10689, EC 3.1.1.120). Catalysed by L-fucono-1,5-lactonase: NCTC11214_00915.
* Nitroalkane <=> Nitrite. Ethylnitronate + Oxygen + Reduced FMN <=> Acetaldehyde + Nitrite + FMN + H2O (R00025, EC 1.13.12.16). Catalysed by nitronate monooxygenase: NCTC11214_03656.
* Peptide <=> L-Proline. Peptide + H2O <=> L-Proline + Peptide (R00135, EC 3.4.11.5). Catalysed by proline iminopeptidase: pip (NCTC11214_03989).
* Pyridoxal <=> Pyridoxal phosphate. Pyridoxal phosphate + H2O <=> Pyridoxal + Orthophosphate (R00173, EC 3.1.3.74). Catalysed by pyridoxal phosphatase: NCTC11214_05599; sugar-phosphatase / pyridoxal phosphatase: cof_2.
* (R)-Malate <=> Pyruvate. (R)-Malate + NAD+ <=> Pyruvate + CO2 + NADH + H+ (R00215, EC 1.1.1.83). Catalysed by tartrate dehydrogenase/decarboxylase / D-malate dehydrogenase: dmlA (NCTC11214_02685).
* 4-Hydroxy-2-oxoglutarate <=> Glyoxylate. 4-Hydroxy-2-oxoglutarate <=> Pyruvate + Glyoxylate (R00470, EC 4.1.3.42). Catalysed by 2-dehydro-3-deoxyphosphogluconate aldolase / (4S)-4-hydroxy-2-oxoglutarate aldolase: eda_1, eda_2.
* L-Asparagine <=> L-Aspartate. ATP + L-Aspartate + Ammonia <=> AMP + Diphosphate + L-Asparagine (R00483, EC 6.3.1.1). Catalysed by aspartate--ammonia ligase: asnA (NCTC11214_01709).
* L-Asparagine <=> L-Aspartate. L-Asparagine + H2O <=> L-Aspartate + Ammonia (R00485, EC 3.5.1.1). Catalysed by L-asparaginase: ansA (NCTC11214_04157), ansB (NCTC11214_05125); L-asparaginase / beta-aspartyl-peptidase: iaaA (NCTC11214_05382).
* L-Asparagine <=> L-Aspartate. ATP + L-Aspartate + L-Glutamine + H2O <=> AMP + Diphosphate + L-Asparagine + L-Glutamate (R00578, EC 6.3.5.4). Catalysed by asparagine synthase (glutamine-hydrolysing): asnB_2 (NCTC11214_05704).
* ITP <=> IDP. ITP + H2O <=> IDP + Orthophosphate (R00719, EC 3.6.1.73). Catalysed by inosine/xanthosine triphosphatase: yjjX (NCTC11214_00857).
* ITP <=> IMP. ITP + H2O <=> IMP + Diphosphate (R00720, EC 3.6.1.66). Catalysed by XTP/dITP diphosphohydrolase: rdgB; XTP/dITP diphosphohydrolase: rdgB, mazG_2; nucleoside triphosphate diphosphatase: mazG_1, mazG_2.
* ITP <=> IDP. ATP + IDP <=> ADP + ITP (R00722, EC 2.7.4.6). Catalysed by nucleoside-diphosphate kinase: ndk.
* Ethanol <=> Acetaldehyde. Ethanol + NADP+ <=> Acetaldehyde + NADPH + H+ (R00746, EC 1.1.1.2). Catalysed by alcohol dehydrogenase (NADP+): adhC2_1 (NCTC11214_00289), adhC2_2 (NCTC11214_02493), yahK (NCTC11214_03597).
* Ethanol <=> Acetaldehyde. Ethanol + NAD+ <=> Acetaldehyde + NADH + H+ (R00754, EC 1.1.1.1). Catalysed by S-(hydroxymethyl)glutathione dehydrogenase / alcohol dehydrogenase: frmA_1, frmA_2; acetaldehyde dehydrogenase / alcohol dehydrogenase: adhE_1; alcohol dehydrogenase, propanol-preferring: adhA.
* Dolichyl phosphate D-mannose <=> GDP-mannose + Dolichyl phosphate. GDP-mannose + Dolichyl phosphate <=> GDP + Dolichyl phosphate D-mannose (R01009, EC 2.4.1.83). Catalysed by dolichol-phosphate mannosyltransferase: yfdH_3 (NCTC11214_04792).
* D-Ribose <=> D-Ribose 5-phosphate. ATP + D-Ribose <=> ADP + D-Ribose 5-phosphate (R01051, EC 2.7.1.15). Catalysed by ribokinase: rbsK_1 (NCTC11214_00517), rbsK_2 (NCTC11214_01701), rbsK_3 (NCTC11214_03602), rbsK_4 (NCTC11214_04388), rbsK_5 (NCTC11214_05279).
* ADP-ribose <=> D-Ribose 5-phosphate. ADP-ribose + H2O <=> AMP + D-Ribose 5-phosphate (R01054, EC 3.6.1.13, 3.6.1.-). Catalysed by ADP-ribose diphosphatase: nudF (NCTC11214_02412); ADP compounds hydrolase: nudE (NCTC11214_01363).
* Butanal <=> Butanoyl-CoA. Butanal + CoA + NAD+ <=> Butanoyl-CoA + NADH + H+ (R01172, EC 1.2.1.10). Catalysed by acetaldehyde dehydrogenase / alcohol dehydrogenase: adhE_1.
* 2-Oxosuccinamate <=> Oxaloacetate. 2-Oxosuccinamate + H2O <=> Oxaloacetate + Ammonia (R00348, EC 3.5.1.3). Catalysed by omega-amidase: ramA.
* Phenyllactate <=> Phenylpyruvate. Phenyllactate + NAD+ <=> Phenylpyruvate + NADH + H+ (R01370, EC 1.1.1.237). Catalysed by hydroxycarboxylate dehydrogenase B: ybiC (NCTC11214_04882).
* Phenyllactate <=> Phenylpyruvate. Phenyllactate + NADP+ <=> Phenylpyruvate + NADPH + H+ (R01371, EC 1.1.1.237). Catalysed by hydroxycarboxylate dehydrogenase B: ybiC.
* Acyl-[acyl-carrier protein] <=> trans-2,3-Dehydroacyl-[acyl-carrier protein]. Acyl-[acyl-carrier protein] + NADP+ <=> trans-2,3-Dehydroacyl-[acyl-carrier protein] + NADPH + H+ (R01404, EC 1.3.1.10). Catalysed by enoyl-[acyl-carrier protein] reductase I: fabI.
* 5-Methylcytosine <=> Thymine. 5-Methylcytosine + H2O <=> Thymine + Ammonia (R01411, EC 3.5.4.1). Catalysed by cytosine/creatinine deaminase: codA.
* 1,4-beta-D-Xylan <=> D-Xylose. D-Xylose + 1,4-beta-D-Xylan <=> 1,4-beta-D-Xylan + H2O (R01433, EC 3.2.1.37). Catalysed by xylan 1,4-beta-xylosidase: xynB (NCTC11214_03061).
* D-Xylose <=> D-Xylulose (R01432, EC 5.3.1.5). Catalysed by xylose isomerase: xylA_1, NCTC11214_04395, xylA_3.
* Cob(I)alamin <=> Cobamide coenzyme. ATP + Cob(I)alamin <=> Triphosphate + Cobamide coenzyme (R01492, EC 2.5.1.17). Catalysed by cob(I)alamin adenosyltransferase: btuR.
* Deoxycytidine <=> dCMP. dCMP + H2O <=> Deoxycytidine + Orthophosphate (R01664, EC 3.1.3.5, 3.1.3.89). Catalysed by 5'-nucleotidase: nagD; 5'/3'-nucleotidase: surE; 5'-deoxynucleotidase: yfbR; 5'-nucleotidase / UDP-sugar diphosphatase: ushA.
* Pyridoxal <=> Pyridoxine. Pyridoxine + NADP+ <=> Pyridoxal + NADPH + H+ (R01708, EC 1.1.1.65). Catalysed by pyridoxine 4-dehydrogenase: ydbC_2 (NCTC11214_03546).
* Pyridoxal <=> Pyridoxamine. Pyridoxamine + H2O + Oxygen <=> Pyridoxal + Ammonia + Hydrogen peroxide (R01710, EC 1.4.3.5). Catalysed by pyridoxamine 5'-phosphate oxidase: pdxH.
* Pyridoxal <=> Pyridoxine. Pyridoxine + Oxygen <=> Pyridoxal + Hydrogen peroxide (R01711, EC 1.4.3.5). Catalysed by pyridoxamine 5'-phosphate oxidase: pdxH.
* (R)-S-Lactoylglutathione <=> (R)-Lactate. (R)-S-Lactoylglutathione + H2O <=> Glutathione + (R)-Lactate (R01736, EC 3.1.2.6). Catalysed by hydroxyacylglutathione hydrolase: gloB (NCTC11214_00591), NCTC11214_05096.
* 2-Keto-D-gluconic acid <=> D-Gluconic acid. D-Gluconic acid + NADP+ <=> 2-Keto-D-gluconic acid + NADPH + H+ (R01739, EC 1.1.1.215). Catalysed by glyoxylate/hydroxypyruvate/2-ketogluconate reductase: ghrB.
* 2-Keto-D-gluconic acid <=> D-Gluconic acid. D-Gluconic acid + FAD <=> 2-Keto-D-gluconic acid + FADH2 (R01741, EC 1.1.99.3). Catalysed by gluconate 2-dehydrogenase alpha chain: NCTC11214_04704; gluconate 2-dehydrogenase gamma chain: NCTC11214_04705.
* O-Acetyl-L-homoserine <=> L-Homoserine. Acetyl-CoA + L-Homoserine <=> CoA + O-Acetyl-L-homoserine (R01776, EC 2.3.1.31). Catalysed by homoserine O-succinyltransferase/O-acetyltransferase: metA.
* Quinate <=> 3-Dehydroquinate. Quinate + PQQ <=> PQQH2 + 3-Dehydroquinate (R01873, EC 1.1.5.8). Catalysed by quinate dehydrogenase (quinone): quiA_1.
* O-Acetyl-L-homoserine <=> L-Homocysteine. O-Acetyl-L-homoserine + Thiosulfate + Thioredoxin + H+ <=> L-Homocysteine + Sulfite + Thioredoxin disulfide + Acetate (R02026). Catalysed by cystathionine gamma-synthase: mdeA_1, metB_2.
* Imidazole-4-acetaldehyde <=> Imidazole-4-acetate. Imidazole-4-acetaldehyde + NAD+ + H2O <=> Imidazole-4-acetate + NADH + H+ (R04065, EC 1.2.1.3). Catalysed by aldehyde dehydrogenase (NAD+): feaB_2, xylG_1, astD_2, puuC_2.
* Mannitol <=> D-Mannitol 1-phosphate. D-Mannitol 1-phosphate + H2O <=> Mannitol + Orthophosphate (R02167, EC 3.1.3.22). Catalysed by mannitol-1-/sugar-/sorbitol-6-phosphatase: yfbT (NCTC11214_03364); mannitol-1-/sugar-/sorbitol-6-/2-deoxyglucose-6-phosphatase: yniC (NCTC11214_04716).
* D-Mannitol 1-phosphate <=> D-Fructose 6-phosphate. D-Mannitol 1-phosphate + NAD+ <=> D-Fructose 6-phosphate + NADH + H+ (R00758, EC 1.1.1.17). Catalysed by mannitol-1-phosphate 5-dehydrogenase: mtlD (NCTC11214_01794).
* (S)-Lactaldehyde <=> (S)-Lactate. (S)-Lactaldehyde + NAD+ + H2O <=> (S)-Lactate + NADH + H+ (R01446, EC 1.2.1.22). Catalysed by lactaldehyde dehydrogenase / glycolaldehyde dehydrogenase: aldA_2.
* Arachidonate <=> Phosphatidylcholine. Phosphatidylcholine + H2O <=> 1-Acyl-sn-glycero-3-phosphocholine + Arachidonate (R01317, EC 3.1.1.4). Catalysed by phospholipase A1/A2: pldA.
* Nicotinamide-beta-riboside <=> Nicotinamide. Nicotinamide-beta-riboside + Orthophosphate <=> Nicotinamide + alpha-D-Ribose 1-phosphate (R02294, EC 2.4.2.1). Catalysed by purine-nucleoside phosphorylase: deoD.
* Nicotinamide-beta-riboside <=> Nicotinamide D-ribonucleotide. Nicotinamide D-ribonucleotide + H2O <=> Nicotinamide-beta-riboside + Orthophosphate (R02323, EC 3.1.3.5). Catalysed by 5'-nucleotidase: nagD; 5'/3'-nucleotidase: surE; 5'-nucleotidase / UDP-sugar diphosphatase: ushA.
* Nicotinamide D-ribonucleotide <=> NAD+. NAD+ + H2O <=> AMP + Nicotinamide D-ribonucleotide (R00103, EC 3.6.1.22, 3.6.1.9). Catalysed by NAD+ diphosphatase: nudC; nucleoside triphosphate diphosphatase: mazG_1, mazG_2.
* Nicotinamide D-ribonucleotide <=> NAD+. ATP + Nicotinamide D-ribonucleotide <=> Diphosphate + NAD+ (R00137, EC 2.7.7.1, 2.7.7.18). Catalysed by nicotinate-nucleotide adenylyltransferase: nadD; HTH-type transcriptional regulator, transcriptional repressor of NAD biosynthesis genes: nadR_1.
* Nicotinamide D-ribonucleotide <=> Nicotinate D-ribonucleotide. Nicotinamide D-ribonucleotide + H2O <=> Nicotinate D-ribonucleotide + Ammonia (R02322, EC 3.5.1.42). Catalysed by nicotinamide-nucleotide amidase: ygaD_1 (NCTC11214_00661), ygaD_2 (NCTC11214_00662).
* Nicotinamide-beta-riboside <=> Nicotinamide D-ribonucleotide. ATP + Nicotinamide-beta-riboside <=> ADP + Nicotinamide D-ribonucleotide (R02324, EC 2.7.1.22). Catalysed by HTH-type transcriptional regulator, transcriptional repressor of NAD biosynthesis genes: nadR_1.
* L-Rhamnose <=> L-Rhamnulose (R02437, EC 5.3.1.14). Catalysed by L-rhamnose isomerase: rhaA (NCTC11214_05018).
* L-Rhamnulose <=> L-Rhamnulose 1-phosphate. ATP + L-Rhamnulose <=> ADP + L-Rhamnulose 1-phosphate (R03014, EC 2.7.1.5). Catalysed by rhamnulokinase: rhaB.
* L-Rhamnulose 1-phosphate <=> Glycerone phosphate. L-Rhamnulose 1-phosphate <=> Glycerone phosphate + (S)-Lactaldehyde (R02263, EC 4.1.2.19). Catalysed by rhamnulose-1-phosphate aldolase: rhaD.
* 2,4-Diketo-3-deoxy-L-fuconate <=> (S)-Lactate. 2,4-Diketo-3-deoxy-L-fuconate + H2O <=> (S)-Lactate + Pyruvate (R10691, EC 3.7.1.26). Catalysed by 2,4-didehydro-3-deoxy-L-rhamnonate hydrolase: NCTC11214_00917.
* Deoxycytidine <=> Deoxyuridine. Deoxycytidine + H2O <=> Deoxyuridine + Ammonia (R02485, EC 3.5.4.5). Catalysed by cytidine deaminase: cdd.
